CL_bin_4_pep (JianfengLiu1/Biohydrogen_GEMs_iMeta): Nucleotide Salvage Pathway
Organism: an organism or community that the file does not name
69 reactions and 35 genes.
The model file names no subsystems; reactions are grouped by the subsystem or pathway that their identifiers have in BiGG, VMH, KEGG or MetaCyc, so a group may be only a fragment of its pathway.

1. Adenosine deaminase, EC 3.5.4.4
   Adenosine + H2O + H+ -> Inosine + Ammonium  (cytosol)
   Genes: CL_bin_4_GM000814

2. Purine-nucleoside phosphorylase (Inosine), EC 2.4.2.1, 2.4.2.15
   Inosine + Phosphate <-> Hypoxanthine + Alpha-D-Ribose 1-phosphate  (cytosol)
   Genes: CL_bin_4_GM000146

3. Hypoxanthine dehydrogenase, EC 1.17.1.4
   H2O + Hypoxanthine + NAD+ -> H+ + NADH + Xanthine  (cytosol)

4. Purine-nucleoside phosphorylase (Xanthosine), EC 2.4.2.-, 2.4.2.1
   Phosphate + Xanthosine <-> Alpha-D-Ribose 1-phosphate + Xanthine  (cytosol)
   Genes: CL_bin_4_GM000146

5. Purine-nucleoside phosphorylase (Adenosine), EC 2.4.2.1
   Adenosine + Phosphate <-> Adenine + Alpha-D-Ribose 1-phosphate  (cytosol)
   Genes: CL_bin_4_GM000146 or CL_bin_4_GM000962

6. Adenine phosphoribosyltransferase, EC 2.4.2.7, 2.4.2.8
   Adenine + 5-Phospho-alpha-D-ribose 1-diphosphate -> AMP + Diphosphate  (cytosol)
   Genes: CL_bin_4_GM000200 or CL_bin_4_GM001557

7. Purine-nucleoside phosphorylase (Guanosine), EC 2.4.2.1, 2.4.2.15
   Guanosine + Phosphate <-> Guanine + Alpha-D-Ribose 1-phosphate  (cytosol)
   Genes: CL_bin_4_GM000146

8. Guanine phosphoribosyltransferase, EC 2.4.2.22, 2.4.2.7, 2.4.2.8
   Guanine + 5-Phospho-alpha-D-ribose 1-diphosphate -> GMP + Diphosphate  (cytosol)
   Genes: CL_bin_4_GM000200 or CL_bin_4_GM000935 or CL_bin_4_GM001451

9. Guanylate kinase (GMP:ATP), EC 2.7.4.8
   ATP + GMP <-> ADP + GDP  (cytosol)

10. Purine-nucleoside phosphorylase (Deoxyguanosine), EC 2.4.2.1, 2.4.2.4
   Deoxyguanosine + Phosphate <-> 2-Deoxy-D-ribose 1-phosphate + Guanine  (cytosol)
   Genes: CL_bin_4_GM000146

11. Deoxyuridine phosphorylase, EC 2.4.2.1, 2.4.2.2, 2.4.2.3, 2.4.2.4
   Deoxyuridine + Phosphate <-> 2-Deoxy-D-ribose 1-phosphate + Uracil  (cytosol)
   Genes: CL_bin_4_GM000502

12. Purine-nucleoside phosphorylase (Deoxyinosine), EC 2.4.2.1, 2.4.2.4
   Deoxyinosine + Phosphate <-> 2-Deoxy-D-ribose 1-phosphate + Hypoxanthine  (cytosol)
   Genes: CL_bin_4_GM000146

13. Thymidine phosphorylase, EC 2.4.2.2, 2.4.2.4
   Phosphate + Thymidine <-> 2-Deoxy-D-ribose 1-phosphate + Thymine  (cytosol)
   Genes: CL_bin_4_GM000502

14. Hypoxanthine phosphoribosyltransferase (Hypoxanthine), EC 2.4.2.8
   Hypoxanthine + 5-Phospho-alpha-D-ribose 1-diphosphate -> IMP + Diphosphate  (cytosol)
   Genes: CL_bin_4_GM000935 or CL_bin_4_GM001451

15. Pyrimidine-nucleoside phosphorylase (uracil), EC 2.4.2.2, 2.4.2.3
   Phosphate + Uridine <-> Alpha-D-Ribose 1-phosphate + Uracil  (cytosol)
   Genes: CL_bin_4_GM000502

16. Uracil phosphoribosyltransferase, EC 2.4.2.9
   5-Phospho-alpha-D-ribose 1-diphosphate + Uracil -> Diphosphate + UMP  (cytosol)
   Genes: CL_bin_4_GM001056 or CL_bin_4_GM001473

17. UMP kinase, EC 2.7.4.14, 2.7.4.22, 2.7.4.4
   ATP + UMP <-> ADP + UDP  (cytosol)
   Genes: CL_bin_4_GM000917 or CL_bin_4_GM001305

18. 5'-nucleotidase (UMP), EC 3.1.3.5
   UMP + H2O -> Phosphate + Uridine  (cytosol)

19. Uridine kinase  ATPUridine, EC 2.7.1.213, 2.7.1.48
   ATP + Uridine -> ADP + H+ + UMP  (cytosol)
   Genes: CL_bin_4_GM000672

20. Uridine kinase (GTP:Uridine), EC 2.7.1.48
   GTP + Uridine -> GDP + H+ + UMP  (cytosol)
   Genes: CL_bin_4_GM000672

21. Xanthine phosphoribosyltransferase, EC 2.4.2.22, 2.4.2.8
   5-Phospho-alpha-D-ribose 1-diphosphate + Xanthine -> Diphosphate + Xanthosine 5'-phosphate  (cytosol)
   Genes: CL_bin_4_GM000935

22. Adenylate kinase, EC 2.7.4.3
   AMP + ATP <-> 2 ADP  (cytosol)
   Genes: CL_bin_4_GM001548

23. Adentylate kinase (GTP), EC 2.7.4.10, 2.7.4.4
   AMP + GTP <-> ADP + GDP  (cytosol)
   Genes: CL_bin_4_GM001548

24. Adenosine kinase, EC 2.7.1.20, 2.7.1.74
   Adenosine + ATP -> ADP + AMP + H+  (cytosol)
   Genes: CL_bin_4_GM000435 or CL_bin_4_GM001548

25. ATP amine hydrolysis (spontaneous), EC 3.5.4.17, 3.5.4.18
   ATP + H2O + H+ -> ITP + Ammonium  (cytosol)
   Genes: none (spontaneous)

26. Adentylate kinase (ITP)
   AMP + ITP <-> ADP + IDP  (cytosol)
   Genes: CL_bin_4_GM001548

27. Nucleoside-triphosphatase (ITP), EC 3.6.1.5
   H2O + ITP -> H+ + IDP + Phosphate  (cytosol)
   Genes: CL_bin_4_GM000115 or CL_bin_4_GM000658

28. Nucleoside triphosphate pyrophosphorylase (itp), EC 3.6.1.-, 3.6.1.8, 3.6.1.9
   H2O + ITP -> H+ + IMP + Diphosphate  (cytosol)
   Genes: CL_bin_4_GM000243 or CL_bin_4_GM000529

29. Cytosine deaminase, EC 3.5.4.1
   Cytosine + H2O + H+ -> Ammonium + Uracil  (cytosol)
   Genes: CL_bin_4_GM000814

30. ATP:cytidine 5'-phosphotransferase, EC 2.7.1.213, 2.7.1.48
   ATP + Cytidine -> ADP + CMP + H+  (cytosol)
   Genes: CL_bin_4_GM000672

31. Cytidine kinase (GTP), EC 2.7.1.213, 2.7.1.48
   Cytidine + GTP -> CMP + GDP + H+  (cytosol)
   Genes: CL_bin_4_GM000672

32. Cytidylate kinase (CMP), EC 2.7.4.14, 2.7.4.25
   ATP + CMP <-> ADP + CDP  (cytosol)
   Genes: CL_bin_4_GM000917

33. Ribonucleoside-diphosphate reductase (CDP), EC 1.17.4.1
   CDP + Reduced thioredoxin -> DCDP + H2O + Oxidized thioredoxin  (cytosol)
   Genes: CL_bin_4_GM001006

34. Cytidylate kinase (dCMP), EC 2.7.4.13, 2.7.4.14, 2.7.4.25
   ATP + DCMP <-> ADP + DCDP  (cytosol)
   Genes: CL_bin_4_GM000917

35. Nucleoside-diphosphate kinase (ATP:dCDP), EC 2.7.4.6
   ATP + DCDP <-> ADP + DCTP  (cytosol)

36. DCTP deaminase, EC 3.5.4.13
   DCTP + H2O + H+ -> DUTP + Ammonium  (cytosol)
   Genes: CL_bin_4_GM001474

37. Nucleoside triphosphate pyrophosphorylase (dctp), EC 3.6.1.12, 3.6.1.65, 3.6.1.9
   DCTP + H2O -> DCMP + H+ + Diphosphate  (cytosol)
   Genes: CL_bin_4_GM000243

38. DATP amine hydrolysis (spontaneous)
   DATP + H2O + H+ -> DITP(4-) + Ammonium  (cytosol)
   Genes: none (spontaneous)

39. Nucleoside triphosphate pyrophosphorylase (ditp), EC 3.6.1.-, 3.6.1.66
   DITP(4-) + H2O -> DIMP C10H12N4O7P + H+ + Diphosphate  (cytosol)
   Genes: CL_bin_4_GM000243 or CL_bin_4_GM000529

40. 5'-nucleotidase (dIMP)
   DIMP C10H12N4O7P + H2O -> Deoxyinosine + Phosphate  (cytosol)

41. Diguanylate cyclase
   2 GTP -> Cyclic diguanosine monophosphate + 2 Diphosphate  (cytosol)
   Genes: CL_bin_4_GM000515 or CL_bin_4_GM001023 or CL_bin_4_GM001159 or CL_bin_4_GM001232 or CL_bin_4_GM001260 or CL_bin_4_GM001743

42. GTP amine hydrolysis (spontaneous)
   GTP + H2O + H+ -> Ammonium + XTP  (cytosol)
   Genes: none (spontaneous)

43. Nucleoside triphosphate pyrophosphorylase (xtp), EC 3.6.1.-, 3.6.1.66
   H2O + XTP -> H+ + Diphosphate + Xanthosine 5'-phosphate  (cytosol)
   Genes: CL_bin_4_GM000529

44. Guanylate cyclase, EC 4.6.1.1, 4.6.1.2
   GTP -> 3',5'-Cyclic GMP + Diphosphate  (cytosol)
   Genes: CL_bin_4_GM001232

45. 3',5'-cyclic-nucleotide phosphodiesterase, EC 3.1.4.17, 3.1.4.35
   3',5'-Cyclic GMP + H2O -> GMP + H+  (cytosol)
   Genes: CL_bin_4_GM000530 or CL_bin_4_GM001159 or CL_bin_4_GM001324

46. Linear diguanylate phosphodiesterase
   5-Phosphoguanylyl(3->5)guanosine + H2O -> 2 GMP + H+  (cytosol)
   Genes: CL_bin_4_GM001159

47. Nicotinate-nucleotide adenylyltransferase, EC 2.7.7.1, 2.7.7.18
   ATP + H+ + Nicotinate D-ribonucleotide <-> Deamino-NAD+ + Diphosphate  (cytosol)
   Genes: CL_bin_4_GM000429

48. Nucleoside-triphosphatase (GTP), EC 3.6.1.15, 3.6.1.5, 3.6.5.1, 3.6.5.2, 3.6.5.3, 3.6.5.4, 3.6.5.5, 3.6.5.6
   GTP + H2O -> GDP + H+ + Phosphate  (cytosol)
   Genes: CL_bin_4_GM000115 or CL_bin_4_GM000658 or CL_bin_4_GM000998 or CL_bin_4_GM001380

49. Nucleoside-triphosphatase (CTP), EC 3.6.1.15, 3.6.1.5
   CTP + H2O -> CDP + H+ + Phosphate  (cytosol)
   Genes: CL_bin_4_GM000115 or CL_bin_4_GM000529 or CL_bin_4_GM000658

50. Nucleoside triphosphate pyrophosphorylase (gtp), EC 3.6.1.-, 3.6.1.8, 3.6.1.9
   GTP + H2O -> GMP + H+ + Diphosphate  (cytosol)
   Genes: CL_bin_4_GM000243

51. Nucleoside triphosphate pyrophosphorylase (ctp), EC 3.6.1.65, 3.6.1.8, 3.6.1.9
   CTP + H2O -> CMP + H+ + Diphosphate  (cytosol)
   Genes: CL_bin_4_GM000243

52. Nucleoside triphosphate pyrophosphorylase (datp), EC 3.6.1.19, 3.6.1.9
   DATP + H2O -> DAMP + H+ + Diphosphate  (cytosol)
   Genes: CL_bin_4_GM000243

53. Deoxyadenylate kinase, EC 2.7.4.11, 2.7.4.13, 2.7.4.3
   ATP + DAMP <-> ADP + DADP  (cytosol)
   Genes: CL_bin_4_GM001548

54. 5'-nucleotidase (dAMP), EC 3.1.3.5, 3.1.3.89
   DAMP + H2O -> Deoxyadenosine + Phosphate  (cytosol)

55. Deoxyadenosine deaminase, EC 3.5.4.4
   Deoxyadenosine + H2O + H+ -> Deoxyinosine + Ammonium  (cytosol)
   Genes: CL_bin_4_GM000814

56. Nucleoside triphosphate pyrophosphorylase (atp), EC 3.6.1.8, 3.6.1.9
   ATP + H2O -> AMP + H+ + Diphosphate  (cytosol)
   Genes: CL_bin_4_GM000243

57. Pyruvate kinase(2), EC 2.7.1.40
   H+ + Phosphoenolpyruvate + UDP -> Pyruvate + UTP  (cytosol)

58. Nucleoside triphosphate pyrophosphorylase (utp), EC 3.6.1.8, 3.6.1.9
   H2O + UTP -> H+ + Diphosphate + UMP  (cytosol)
   Genes: CL_bin_4_GM000243 or CL_bin_4_GM001933

59. Ribonucleoside-diphosphate reductase (ADP), EC 1.17.4.1
   ADP + Reduced thioredoxin -> DADP + H2O + Oxidized thioredoxin  (cytosol)
   Genes: CL_bin_4_GM001006

60. Ribonucleoside-diphosphate reductase (GDP), EC 1.17.4.1
   GDP + Reduced thioredoxin -> DGDP + H2O + Oxidized thioredoxin  (cytosol)
   Genes: CL_bin_4_GM001006

61. Ribonucleoside-diphosphate reductase (UDP), EC 1.17.4.1
   Reduced thioredoxin + UDP -> DUDP + H2O + Oxidized thioredoxin  (cytosol)
   Genes: CL_bin_4_GM001006

62. Uridylate kinase (dUMP), EC 2.7.4.13, 2.7.4.4, 2.7.4.9
   ATP + DUMP <-> ADP + DUDP  (cytosol)
   Genes: CL_bin_4_GM001305

63. Ribonucleoside triphosphate reductase  GTP, EC 1.17.4.2
   GTP + Reduced thioredoxin -> DGTP + H2O + Oxidized thioredoxin  (cytosol)

64. Nucleoside triphosphate pyrophosphorylase (dgtp), EC 3.6.1.-, 3.6.1.19, 3.6.1.9
   DGTP + H2O -> DGMP + H+ + Diphosphate  (cytosol)
   Genes: CL_bin_4_GM000243

65. 5'-nucleotidase (dGMP), EC 3.1.3.5, 3.1.3.89
   DGMP + H2O -> Deoxyguanosine + Phosphate  (cytosol)

66. Thymidylate synthase, EC 2.1.1.45
   DUMP + 5,10-Methylenetetrahydrofolate -> 7,8-Dihydrofolate + DTMP  (cytosol)
   Genes: CL_bin_4_GM002012

67. DTMP kinase, EC 2.7.4.12, 2.7.4.13, 2.7.4.9
   ATP + DTMP <-> ADP + DTDP  (cytosol)
   Genes: CL_bin_4_GM000586

68. Nucleoside-diphosphate kinase (ATP:dTDP), EC 2.7.4.6
   ATP + DTDP <-> ADP + DTTP  (cytosol)

69. Nucleoside triphosphate pyrophosphorylase (dttp), EC 3.6.1.19, 3.6.1.9
   DTTP + H2O -> DTMP + H+ + Diphosphate  (cytosol)
   Genes: CL_bin_4_GM000243 or CL_bin_4_GM001933

Genes: CL_bin_4_GM000814, CL_bin_4_GM001548, CL_bin_4_GM000435, CL_bin_4_GM000200, CL_bin_4_GM001557, CL_bin_4_GM000672, CL_bin_4_GM000917, CL_bin_4_GM001474, CL_bin_4_GM000515, CL_bin_4_GM001023, CL_bin_4_GM001159, CL_bin_4_GM001232, CL_bin_4_GM001260, CL_bin_4_GM001743, CL_bin_4_GM000586, CL_bin_4_GM000502, CL_bin_4_GM000935, CL_bin_4_GM001451, CL_bin_4_GM000429, CL_bin_4_GM000115, CL_bin_4_GM000658, CL_bin_4_GM000998, CL_bin_4_GM001380, CL_bin_4_GM000529, CL_bin_4_GM000243, CL_bin_4_GM001933, CL_bin_4_GM000530, CL_bin_4_GM001324, CL_bin_4_GM000146, CL_bin_4_GM000962, CL_bin_4_GM001006, CL_bin_4_GM002012, CL_bin_4_GM001305, CL_bin_4_GM001056, CL_bin_4_GM001473